SRR9275068.asm1 (Gibbons-Lab/2021_microbiome_course_data): ATP-driven transport
Organism: an organism or community that the file does not name
12 reactions and 14 genes.
The model file names no subsystems; reactions are grouped by the subsystem or pathway that their identifiers have in BiGG, VMH, KEGG or MetaCyc, so a group may be only a fragment of its pathway.

reaction | equation | compartment | EC | gene rule | PMID
ARGabc: L-arginine transport via ABC system | L-Arginine [extracellular space] + ATP [cytosol] + H2O [cytosol] => ADP [cytosol] + L-Arginine [cytosol] + H+ [cytosol] + Phosphate [cytosol] | several | 3.6.3.21 | k141_14_16 or k141_33_5 or k141_56_41 or k141_9_22 or (k141_14_16 and k141_33_6) or (k141_14_15 and k141_14_16 and k141_33_6) | -
ASNabc: L-asparagine transport via ABC system | L-Asparagine [extracellular space] + ATP [cytosol] + H2O [cytosol] => ADP [cytosol] + L-Asparagine [cytosol] + H+ [cytosol] + Phosphate [cytosol] | several | - | k141_14_16 or k141_33_5 or k141_56_41 or k141_9_22 | -
GLYabc: Glycine transport via ABC system | ATP [cytosol] + Glycine [extracellular space] + H2O [cytosol] => ADP [cytosol] + Glycine [cytosol] + H+ [cytosol] + Phosphate [cytosol] | several | - | k141_14_16 or k141_33_5 or k141_56_41 or k141_9_22 | -
LYSabc: L-lysine transport via ABC system | ATP [cytosol] + H2O [cytosol] + L-Lysine [extracellular space] => ADP [cytosol] + H+ [cytosol] + L-Lysine [cytosol] + Phosphate [cytosol] | several | 3.6.3.21 | k141_14_16 or k141_33_5 or k141_56_41 or k141_56_44 or k141_9_22 | -
NAabc | ATP [cytosol] + H2O [cytosol] + Sodium [extracellular space] => ADP [cytosol] + H+ [cytosol] + Sodium [cytosol] + Phosphate [cytosol] | several | - | k141_53_32 or k141_58_47 | -
NO3abc | ATP [cytosol] + H2O [cytosol] + Nitrate [extracellular space] => ADP [cytosol] + H+ [cytosol] + Nitrate [cytosol] + Phosphate [cytosol] | several | - | k141_11_32 or k141_56_68 | -
PHEabc | ATP [cytosol] + H2O [cytosol] + L-Phenylalanine [extracellular space] => ADP [cytosol] + H+ [cytosol] + L-Phenylalanine [cytosol] + Phosphate [cytosol] | several | - | k141_14_16 or k141_33_5 or k141_56_41 or k141_9_22 | -
RAFFabc: Raffinose transport via ABC system (import) | ATP [cytosol] + H2O [cytosol] + Raffinose [extracellular space] => ADP [cytosol] + H+ [cytosol] + Phosphate [cytosol] + Raffinose [cytosol] | several | - | k141_38_9 | -
SERabc: L-serine transport via ABC system | ATP [cytosol] + H2O [cytosol] + L-Serine [extracellular space] => ADP [cytosol] + H+ [cytosol] + Phosphate [cytosol] + L-Serine [cytosol] | several | - | k141_14_16 or k141_33_5 or k141_56_41 or k141_9_22 | -
THRabc: L-threonine transport via ABC system | ATP [cytosol] + H2O [cytosol] + L-Threonine [extracellular space] => ADP [cytosol] + H+ [cytosol] + Phosphate [cytosol] + L-Threonine [cytosol] | several | - | k141_14_16 or k141_33_5 or k141_56_41 or k141_9_22 or (k141_12_11 and k141_12_12) | -
TRPabc | ATP [cytosol] + H2O [cytosol] + L-Tryptophan [extracellular space] => ADP [cytosol] + H+ [cytosol] + Phosphate [cytosol] + L-Tryptophan [cytosol] | several | - | k141_14_16 or k141_33_5 or k141_56_41 or k141_9_22 | -
TYRabc | ATP [cytosol] + H2O [cytosol] + L-Tyrosine [extracellular space] => ADP [cytosol] + H+ [cytosol] + Phosphate [cytosol] + L-Tyrosine [cytosol] | several | - | k141_14_16 or k141_33_5 or k141_56_41 or k141_9_22 | -